One subsystem of Lactobacillus paracasei subsp. paracasei Lpp14 (Tjmoutinho/Lactobacillus), a genome-scale metabolic model of Lacticaseibacillus paracasei subsp. paracasei Lpp14: 4 reactions and 2 genes.
The model file names no subsystems; reactions are grouped by the subsystem or pathway that their identifiers have in BiGG, VMH, KEGG or MetaCyc, so a group may be only a fragment of its pathway.

1. rxn04779, EC 3.5.4.-
   H2O + H+ + Cyromazine ⇌ NH3 + N-Cyclopropylammeline  (cytosol)
   Genes: 1256204_._3_._peg_._2155

2. rxn04780, EC 3.5.4.-
   H2O + H+ + N-Cyclopropylammeline ⇌ NH3 + N-Cyclopropylammelide  (cytosol)
   Genes: 1256204_._3_._peg_._2155

3. rxn04781, EC 3.5.4.-
   H2O + H+ + N-Cyclopropylammelide ⇌ Cyanuric acid + Cyclopropylamine  (cytosol)
   Genes: 1256204_._3_._peg_._2155

4. biuret amidohydrolase, EC 3.5.1.84
   H2O + Biuret ⇌ NH3 + Allophanate  (cytosol)
   Genes: 1256204_._3_._peg_._2653

Subsystem: Atrazine degradation